seed.pwy494 in an organism or community that the file does not name
Subsystem of Bacteria_sp_5 (MetabioinfomicsLab/Sanguineti_2025_code), a genome-scale metabolic model of an organism or community that the file does not name. It holds 7 reactions.

- Citrate <-> Isocitrate in the cytosol. citrate hydroxymutase (EC 4.2.1.3, 4.2.1.4), no gene assigned. KEGG R01324; MetaNetX MNXR95384.
- Isocitrate <-> H2O + cis-Aconitate in the cytosol. isocitrate hydro-lyase (cis-aconitate-forming) (EC 4.2.1.3, 4.2.1.4), no gene assigned. KEGG R01900; MetaNetX MNXR95387.
- Citrate <-> H2O + cis-Aconitate in the cytosol. citrate hydro-lyase (cis-aconitate-forming) (EC 4.2.1.3, 4.2.1.4), no gene assigned. KEGG R01325; MetaNetX MNXR95386.
- D-threo-Isocitric acid <-> H2O + cis-Aconitate in the cytosol. isocitrate hydro-lyase (cis-aconitate-forming) (EC 4.2.1.3, 4.2.1.4), no gene assigned.
- D-erythro-Isocitric acid <-> H2O + cis-Aconitate in the cytosol. isocitrate hydro-lyase (cis-aconitate-forming) (EC 4.2.1.3, 4.2.1.4), no gene assigned.
- Citrate <-> D-threo-Isocitric acid in the cytosol. citrate hydroxymutase (EC 4.2.1.3, 4.2.1.4), no gene assigned.
- Citrate <-> D-erythro-Isocitric acid in the cytosol. citrate hydroxymutase (EC 4.2.1.3, 4.2.1.4), no gene assigned.